Cardiolipin Biosynthesis CL(i-12:0/13:0/21:0/i-22:0) (SMP0305969)

Organism: Mus musculus
Category: Metabolite Pathway / Metabolic

Description
Cardiolipin (CL) is an important component of the inner mitochondrial membrane where it constitutes about 20% of the total lipid composition. It is essential for the optimal function of numerous enzymes that are involved in mitochondrial energy metabolism (Wikipedia). Cardiolipin biosynthesis occurs mainly in the mitochondria, but there also exists an alternative synthesis route for CDP-diacylglycerol that takes place in the endoplasmic reticulum. This second route may supplement this pathway. All membrane-localized enzymes are coloured dark green in the image. First, dihydroxyacetone phosphate (or glycerone phosphate) from glycolysis is used by the cytosolic enzyme glycerol-3-phosphate dehydrogenase [NAD(+)] to synthesize sn-glycerol 3-phosphate. Second, the mitochondrial outer membrane enzyme glycerol-3-phosphate acyltransferase esterifies an acyl-group to the sn-1 position of sn-glycerol 3-phosphate to form 1-acyl-sn-glycerol 3-phosphate (lysophosphatidic acid or LPA). Third, the enzyme 1-acyl-sn-glycerol-3-phosphate acyltransferase converts LPA into phosphatidic acid (PA or 1,2-diacyl-sn-glycerol 3-phosphate) by esterifying an acyl-group to the sn-2 position of the glycerol backbone. PA is then transferred to the inner mitochondrial membrane to continue cardiolipin synthesis. Fourth, magnesium-dependent phosphatidate cytidylyltransferase catalyzes the conversion of PA into CDP-diacylglycerol. Fifth, CDP-diacylglycerol--glycerol-3-phosphate 3-phosphatidyltransferase synthesizes phosphatidylglycerophosphate (PGP). Sixth, phosphatidylglycerophosphatase and protein-tyrosine phosphatase dephosphorylates PGP to form phosphatidylglycerol (PG). Last, cardiolipin synthase catalyzes the synthesis of cardiolipin by transferring a phosphatidyl group from a second CDP-diacylglycerol to PG. It requires a divalent metal cation cofactor.

References
PMID 3027100, PMID 3755721, PMID 3015943, PMID 1721057, PMID 16682971, PMID 16141072